Pentose and glucuronate interconversions in Leadbetterella byssophila (strain DSM 17132 / KACC 11308 / 4M15)
Subsystem of Path2Models BMID000000141496, a genome-scale metabolic model of Leadbetterella byssophila (strain DSM 17132 / KACC 11308 / 4M15). It holds 17 reactions and 27 genes.
The model assigns no subsystems; reactions are grouped by the KEGG pathway of their KEGG reaction, so a group may be only a fragment of its pathway. Arrows are two-way because the pipeline did not curate directions.

1. D-Ribulose-5-phosphate 3-epimerase, EC 5.1.3.1
   D-xylulose 5-phosphate(2-) <=> D-ribulose 5-phosphate(2-)  (intracellular)
   Genes: Lbys_3454 or MetaCyc_GHFA_3507_MONOMER

2. ATP:D-ribulose 5-phosphotransferase, EC 2.7.1.16, 2.7.1.47
   H(+) + D-ribulose 5-phosphate(2-) + ADP <=> ATP + D-Ribulose  (intracellular)
   Genes: Lbys_2509

3. L-Arabinose aldose-ketose-isomerase, EC 5.3.1.4
   L-arabinopyranose <=> L-Ribulose  (intracellular)
   Genes: Lbys_2508

4. ATP:L-ribulose 5-phosphotransferase, EC 2.7.1.16
   H(+) + ADP + L-ribulose 5-phosphate(2-) <=> L-Ribulose + ATP  (intracellular)
   Genes: Lbys_2509

5. L-ribulose-5-phosphate 4-epimerase, EC 5.1.3.4
   D-xylulose 5-phosphate(2-) <=> L-ribulose 5-phosphate(2-)  (intracellular)
   Genes: Lbys_2507 or MetaCyc_GHFA_2545_MONOMER

6. ATP:D-xylulose 5-phosphotransferase, EC 2.7.1.17
   H(+) + D-xylulose 5-phosphate(2-) + ADP <=> ATP + D-Xylulose  (intracellular)
   Genes: Lbys_2942

7. D-xylose aldose-ketose-isomerase, EC 5.3.1.5
   D-xylose <=> D-Xylulose  (intracellular)
   Genes: Lbys_2943

8. D-glucuronate aldose-ketose-isomerase, EC 5.3.1.12
   D-glucopyranuronate <=> D-fructuronate  (intracellular)
   Genes: Lbys_1618

9. D-Galacturonate aldose-ketose-isomerase, EC 5.3.1.12
   D-Tagaturonate <=> alpha-D-galacturonate  (intracellular)
   Genes: Lbys_1618

10. Pectin pectylhydrolase, EC 3.1.1.11
   H2O + a pectin <=> methanol + Pectate  (intracellular)
   Genes: Lbys_0587 or Lbys_1625

11. 5-Dehydro-4-deoxy-D-glucuronate ketol-isomerase, EC 5.3.1.17
   5-dehydro-4-deoxy-D-glucuronate <=> 3-deoxy-D-glycero-hexo-2,5-diulosonate  (intracellular)
   Genes: Lbys_1642 or MetaCyc_GHFA_1663_MONOMER

12. 2-Dehydro-3-deoxy-D-gluconate:NAD+ 5-oxidoreductase, EC 1.1.1.125, 1.1.1.127
   H(+) + NADH(2-) + 3-deoxy-D-glycero-hexo-2,5-diulosonate <=> 2-dehydro-3-deoxy-D-gluconate + NAD(+)  (intracellular)
   Genes: Lbys_1643 or MetaCyc_GHFA_1664_MONOMER

13. D-mannonate hydro-lyase, EC 4.2.1.8
   H2O + 2-dehydro-3-deoxy-D-gluconate <=> D-mannonate  (intracellular)
   Genes: Lbys_2327 or Lbys_3520 or MetaCyc_GHFA_2355_MONOMER or MetaCyc_GHFA_3573_MONOMER

14. D-altronate hydro-lyase (2-dehydro-3-deoxy-D-gluconate-forming), EC 4.2.1.7
   H2O + 2-dehydro-3-deoxy-D-gluconate <=> D-altronate  (intracellular)
   Genes: Lbys_1619 or MetaCyc_GHFA_1640_MONOMER

15. D-Altronate:NAD+ 3-oxidoreductase, EC 1.1.1.57, 1.1.1.58
   H(+) + NADH(2-) + D-Tagaturonate <=> D-altronate + NAD(+)  (intracellular)
   Genes: Lbys_1620

16. UDP-glucose:NAD+ 6-oxidoreductase, EC 1.1.1.22
   H2O + UDP-D-glucose(2-) + 2 NAD(+) <=> 3 H(+) + 2 NADH(2-) + UDP-alpha-D-glucuronate(3-)  (intracellular)
   Genes: Lbys_0096 or MetaCyc_GHFA_97_MONOMER

17. 2,5-dioxopentanoate:NADP+ 5-oxidoreductase, EC 1.2.1.-, 1.2.1.26, 1.2.1.3
   H2O + NADP(+) + 2,5-dioxopentanoate <=> 2 H(+) + 2-oxoglutarate + NADPH  (intracellular)
   Genes: Lbys_0218 or Lbys_0249 or Lbys_2891